Chlorocyclohexane and chlorobenzene degradation in Mycobacterium intermedium
Subsystem of 28445.10 (emmamglass/ProbioticsAndWomensHealth), a genome-scale metabolic model of Mycobacterium intermedium. It holds 13 reactions and 26 genes.
The model file names no subsystems; reactions are grouped by the subsystem or pathway that their identifiers have in BiGG, VMH, KEGG or MetaCyc, so a group may be only a fragment of its pathway.
The model names genes by KEGG entries, such as kal:KALB_5842. These are probably homologs, not this organism's own genes.

1. 4-carboxymethylenebut-2-en-4-olide lactonohydrolase, EC 3.1.1.45
   trans-4-Carboxymethylenebut-2-en-4-olide + H2O ⇌ Maleylacetate + H+  (cytosol)
   Genes: kal:KALB_5842 or nao:Y958_17170 or mmal:CKJ54_05290 or mmal:CKJ54_16295 or tpx:Turpa_0281 or mphl:MPHLCCUG_00751 or tgr:Tgr7_0666

2. 4-Carboxymethylenebut-2-en-4-olide lactonohydrolase, EC 3.1.1.45
   4-Carboxymethylenebut-2-en-4-olide + H2O ⇌ H+ + Maleylacetate  (cytosol)
   Genes: kal:KALB_5842 or nao:Y958_17170 or mmal:CKJ54_05290 or mmal:CKJ54_16295 or tpx:Turpa_0281 or mphl:MPHLCCUG_00751 or tgr:Tgr7_0666

3. 4-carboxymethylenebut-2-en-4-olide lactonohydrolase, EC 3.1.1.45
   2,5-Dichloro-carboxymethylenebut-2-en-4-olide + H2O → 2,5-Dichloro-4-oxohex-2-enedioate + H+  (cytosol)
   Genes: kal:KALB_5842 or nao:Y958_17170 or mmal:CKJ54_05290 or mmal:CKJ54_16295 or tpx:Turpa_0281 or mphl:MPHLCCUG_00751 or tgr:Tgr7_0666

4. 2,3,5-trichlorodienelactone lactonohydrolase, EC 3.1.1.45
   2,3,5-Trichlorodienelactone + H2O → 2,3,5-Trichloromaleylacetate + H+  (cytosol)
   Genes: kal:KALB_5842 or nao:Y958_17170 or mmal:CKJ54_05290 or mmal:CKJ54_16295 or tpx:Turpa_0281 or mphl:MPHLCCUG_00751 or tgr:Tgr7_0666

5. Protoanemonin lactonohydrolase, EC 3.1.1.45
   Protoanemonin + H2O ⇌ cis-Acetylacrylate + H+  (cytosol)
   Genes: kal:KALB_5842 or nao:Y958_17170 or mmal:CKJ54_05290 or mmal:CKJ54_16295 or tpx:Turpa_0281 or mphl:MPHLCCUG_00751 or tgr:Tgr7_0666

6. Chloroacetic acid halidohydrolase, EC 3.8.1.2, 3.8.1.3
   Chloroacetic acid + H2O ⇌ Cl- + Glycolate + H+  (cytosol)
   Genes: bcm:Bcenmc03_7003 or mff:MFFC18_14860 or sesp:BN6_48220 or sna:Snas_4334 or jan:Jann_4032 or phs:C2L64_40995 or mfj:MFLOJ_42220

7. LINB2-RXN, EC 3.8.1.5
   2,4,5-Trichloro-2,5-cyclohexadiene-1-ol + H2O ⇌ 2,5-Dichloro-2,5-cyclohexadiene-1,4-diol + H+ + Cl-  (cytosol)
   Genes: miz:BAB75_16500 or bsol:FSW04_09560 or mcht:MCHIJ_23020 or mdx:BTO20_17135 or rhw:BFN03_16165 or msd:MYSTI_07500 or mnr:ACZ75_23670 or ome:OLMES_3894 or samy:DB32_007926 or mkn:MKAN_04100

8. 1,3,4,6-Tetrachloro-1,4-cyclohexadiene chlorohydrolase, EC 3.8.1.5
   1,3,4,6-Tetrachloro-1,4-cyclohexadiene + H2O ⇌ H+ + Cl- + 2,4,5-Trichloro-2,5-cyclohexadiene-1-ol  (cytosol)
   Genes: miz:BAB75_16500 or bsol:FSW04_09560 or mcht:MCHIJ_23020 or mdx:BTO20_17135 or rhw:BFN03_16165 or msd:MYSTI_07500 or mnr:ACZ75_23670 or ome:OLMES_3894 or samy:DB32_007926 or mkn:MKAN_04100

9. beta-hexachlorocyclohexane halidohydrolase, EC 3.8.1.5
   beta-BHC + H2O ⇌ beta-2,3,4,5,6-Pentachlorocyclohexanol + H+ + Cl-  (cytosol)
   Genes: miz:BAB75_16500 or bsol:FSW04_09560 or mcht:MCHIJ_23020 or mdx:BTO20_17135 or rhw:BFN03_16165 or msd:MYSTI_07500 or mnr:ACZ75_23670 or ome:OLMES_3894 or samy:DB32_007926 or mkn:MKAN_04100

10. beta-2,3,4,5,6-Pentachlorocyclohexanol halidohydrolase, EC 3.8.1.5
   H2O + beta-2,3,4,5,6-Pentachlorocyclohexanol ⇌ beta-2,3,5,6-Tetrachloro-1,4-cyclohexanediol + H+ + Cl-  (cytosol)
   Genes: miz:BAB75_16500 or bsol:FSW04_09560 or mcht:MCHIJ_23020 or mdx:BTO20_17135 or rhw:BFN03_16165 or msd:MYSTI_07500 or mnr:ACZ75_23670 or ome:OLMES_3894 or samy:DB32_007926 or mkn:MKAN_04100

11. rxn02969, EC 1.13.11.1
   4-Chlorocatechol + O2 → 3-Chloro-cis,cis-muconate + 2 H+  (cytosol)
   Genes: vin:AKJ08_1889

12. tetrachlorocatechol:oxygen 1,2-oxidoreductase, EC 1.13.11.1
   Tetrachloro-1,2-benzenediol + O2 → Tetrachloro-cis,cis-muconate + H+  (cytosol)
   Genes: vin:AKJ08_1889

13. rxn03706, EC 1.13.11.2
   O2 + 4-Chlorocatechol → 5-Chloro-2-hydroxymuconic semialdehyde + H+  (cytosol)
   Genes: reu:Reut_B5807

Genes: kal:KALB_5842, nao:Y958_17170, mmal:CKJ54_05290, mmal:CKJ54_16295, tpx:Turpa_0281, mphl:MPHLCCUG_00751, tgr:Tgr7_0666, bcm:Bcenmc03_7003, mff:MFFC18_14860, sesp:BN6_48220, sna:Snas_4334, jan:Jann_4032, phs:C2L64_40995, mfj:MFLOJ_42220, miz:BAB75_16500, bsol:FSW04_09560, mcht:MCHIJ_23020, mdx:BTO20_17135, rhw:BFN03_16165, msd:MYSTI_07500, mnr:ACZ75_23670, ome:OLMES_3894, samy:DB32_007926, mkn:MKAN_04100, vin:AKJ08_1889, reu:Reut_B5807